Two-component system - Herbaspirillum seropedicae Z67
KEGG pathway hsz02020
Organism: Herbaspirillum seropedicae Z67 (Prokaryotes > Bacteria > Betaproteobacteria > Herbaspirillum)
Projected from a reference pathway through KEGG orthologs, so not all of it need apply to this organism.
Class: Environmental Information Processing > Signal transduction

Two-component signal transduction systems enable bacteria to sense, respond, and adapt to changes in their environment or in their intracellular state. Each two-component system consists of a sensor protein-histidine kinase (HK) and a response regulator (RR). In the prototypical two-component pathway, the sensor HK phosphorylates its own conserved His residue in response to a signal(s) in the environment. Subsequently, the phosphoryl group of HK is transferred onto a specific Asp residue on the RR. The activated RR can then effect changes in cellular physiology, often by regulating gene expression. Two-component pathways thus often enable cells to sense and respond to stimuli by inducing changes in transcription.

Interactions and regulation (reference wiring, genes placed by orthology):
- Key: -> activation, -| inhibition, => induced expression, =| repressed expression, --- binding, -+- dissociation, ..> indirect effect, -/- lost interaction, ... state change.
- Orthophosphate is linked to ACP92_06335 [phoR] (relation type not given)
- ACP92_06335 [phoR] -> ACP92_06330 [phoB]/ACP92_06955 [phoB] (phosphorylation)
- Nitrate/Nitrite is linked to ACP92_18170 [narX] (relation type not given)
- ACP92_18170 [narX] -> ACP92_18175 [narL] (phosphorylation)
- ACP92_18175 [narL] => narZ; narH; ACP92_18155 [narJ]; ACP92_18160 [narI]
- Potassium cation is linked to ACP92_10745 [envZ] (relation type not given)
- ACP92_10745 [envZ] -> ACP92_10750 [ompR] (phosphorylation)
- ACP92_18585 [barA] -> ACP92_13875 [uvrY]/ACP92_06010 [uvrY] (phosphorylation)
- Copper is linked to ACP92_00080 [cusS]/ACP92_12420 [cusS]/ACP92_15315 [cusS] (relation type not given)
- ACP92_00080 [cusS]/ACP92_12420 [cusS]/ACP92_15315 [cusS] -> ACP92_00075 [cusR]/ACP92_12415 [cusR]/ACP92_15310 [cusR] (phosphorylation)
- ACP92_23045 [baeS] -> ACP92_23050 [baeR] (phosphorylation)
- ACP92_23050 [baeR] =| ACP92_07635 [mdtA]/ACP92_12405 [mdtA]; ACP92_07640 [mdtB]; ACP92_07645 [mdtC]
- Potassium cation -> ACP92_18835 [kdpD]
- ACP92_18835 [kdpD] -> ACP92_18830 [kdpE] (phosphorylation)
- ACP92_18830 [kdpE] => ACP92_18850 [kdpA]; ACP92_18845 [kdpB]; ACP92_18840 [kdpC]
- ACP92_16945 [tctE] group (ACP92_16945 [tctE], ACP92_16995 [tctE], ACP92_12630 [tctE], ACP92_22650 [tctE], ACP92_23655 [tctE]) -> ACP92_12625 [tctD] group (ACP92_12625 [tctD], ACP92_22645 [tctD], ACP92_23650 [tctD], ACP92_16990 [tctD]) (phosphorylation)
- ACP92_12625 [tctD] group => ACP92_16690 [tctA]; ACP92_16695 [tctB]; ACP92_22640 [tctC]/ACP92_16700 [tctC]
- ACP92_10855 [glnD] -> ACP92_09445 [glnB]
- ACP92_09445 [glnB] -> ACP92_15685 [glnL]
- ACP92_15685 [glnL] -> ACP92_15680 [glnG] (phosphorylation)
- Zinc cation/Lead is linked to ACP92_23155 [zraS] (relation type not given)
- Nitrogen is linked to ACP92_15685 [glnL] and ACP92_00345 [ntrY] (relation type not given)
- ACP92_00345 [ntrY] -> ACP92_00340 [ntrX] (phosphorylation)
- ACP92_00340 [ntrX] => ACP92_14375 [nifA]
- Succinate/(S)-Malate/L-Aspartate is linked to ACP92_16815 [dctB] (relation type not given)
- ACP92_16815 [dctB] -> ACP92_16810 [dctD] (phosphorylation)
- ACP92_16810 [dctD] => ACP92_13100 [dctA]/ACP92_22670 [dctA]
- ACP92_19835 [rpoN] => ACP92_03295 [pilA]
- ACP92_23700 [glrK] -> the complex of ACP92_23690 [glrR] + ACP92_19835 [rpoN] (phosphorylation)
- the complex of ACP92_03110 [cheA] group (ACP92_03110 [cheA], ACP92_08470 [cheA], ACP92_14950 [cheA], ACP92_15535 [cheA], ACP92_12365 [cheA]) + ACP92_02555 [aer] group (ACP92_02555 [aer], ACP92_02230 [aer], ACP92_15410 [aer], ACP92_19800 [tsr], ACP92_06290 [tsr], ACP92_14610 [tsr], ACP92_06825 [mcp], ACP92_17570 [mcp], ACP92_06465 [mcp], ACP92_14615 [mcp], ACP92_04200 [mcp], ACP92_23205 [mcp], ACP92_04885 [mcp], ACP92_00150 [mcp], ACP92_01280 [mcp], ACP92_02265 [mcp], ACP92_02680 [mcp], ACP92_03095 [mcp], ACP92_03115 [mcp], ACP92_05720 [mcp], ACP92_07315 [mcp], ACP92_06285 [mcp], ACP92_06340 [mcp], ACP92_06690 [mcp], ACP92_08440 [mcp], ACP92_08495 [mcp], ACP92_10100 [mcp], ACP92_10800 [mcp], ACP92_22680 [mcp], ACP92_23025 [mcp], ACP92_23265 [mcp], ACP92_23895 [mcp], ACP92_15210 [mcp], ACP92_15790 [mcp], ACP92_15850 [mcp], ACP92_16185 [mcp], ACP92_17175 [mcp], ACP92_18545 [mcp], ACP92_18810 [mcp], ACP92_13665 [mcp], ACP92_06835 [mcp]) + ACP92_03120 [cheW]/ACP92_08445 [cheW]/ACP92_14945 [cheW] -> ACP92_03100 [cheY] group (ACP92_03100 [cheY], ACP92_09860 [cheY], ACP92_10120 [cheY], ACP92_07810 [cheY], ACP92_08435 [cheY], ACP92_08465 [cheY], ACP92_08480 [cheY], ACP92_12345 [cheY], ACP92_14955 [cheY]); ACP92_03130 [cheB] group (ACP92_03130 [cheB], ACP92_10115 [cheB], ACP92_08450 [cheB], ACP92_16920 [cheB]); ACP92_09755 [cheV]/ACP92_18605 [cheV] (phosphorylation)
- ACP92_03130 [cheB] group -| ACP92_02555 [aer] group (demethylation)
- ACP92_03125 [cheR] group (ACP92_03125 [cheR], ACP92_10105 [cheR], ACP92_08460 [cheR], ACP92_16925 [cheR]) -> ACP92_02555 [aer] group (methylation)
- the complex of ACP92_15160 [wspA] + ACP92_15155 [wspB]/ACP92_15145 [wspD] + ACP92_15140 [wspE] -> ACP92_15130 [wspR]; ACP92_15135 [wspF] (phosphorylation)
- ACP92_15135 [wspF] -| ACP92_15160 [wspA] (demethylation)
- ACP92_15130 [wspR] is linked to 3',5'-Cyclic diGMP (relation type not given)
- ACP92_15150 [wspC] -> ACP92_15160 [wspA] (methylation)
- Succinate/Fumarate is linked to ACP92_04240 [dctS] (relation type not given)
- ACP92_04240 [dctS] -> ACP92_04235 [dctR] (phosphorylation)
- ACP92_04235 [dctR] => ACP92_04245 [dctP]/ACP92_14020 [dctP]; ACP92_04250 [dctQ]; ACP92_04255 [dctM]
- ACP92_06190 [rpfG] ..> ACP92_19835 [rpoN]
- ACP92_13000 [regB]/ACP92_12290 [regB] -> ACP92_12995 [regA]/ACP92_12285 [regA] (phosphorylation)
- ACP92_12995 [regA]/ACP92_12285 [regA] => ACP92_05535 [CYC]/ACP92_23090 [CYC]; ACP92_14375 [nifA]; ACP92_20225 [UQCRFS1]; ACP92_20220 [CYTB]; ACP92_20215 [CYC1]; ACP92_16055 [ccoN]; ACP92_16050 [ccoO]; ACP92_16045 [ccoQ]; ACP92_16040 [ccoP]; ACP92_15335 [cydA]; ACP92_15340 [cydB]; ACP92_15345 [cydX]
- ACP92_18595 [two-component system, sensor histidine kinase] -> ACP92_18590 [hptB] (phosphorylation)
- ACP92_06175 [two-component system, sensor histidine kinase] -> ACP92_18590 [hptB] (phosphorylation)
- ACP92_10160 [flgM] -| fliA

Genes:
- ACP92_06335: histidine kinase [K07636; EC 2.7.13.3]
- ACP92_06330: chemotaxis protein CheY [K07657]
- ACP92_06955: chemotaxis protein CheY [K07657]
- ACP92_02905: alkaline phosphatase [K01113; EC 3.1.3.1]
- ACP92_06305: phosphate ABC transporter substrate-binding protein [K02040]
- ACP92_10745: histidine kinase [K07638; EC 2.7.13.3]
- ACP92_10750: chemotaxis protein CheY [K07659]
- ACP92_09625: serine peptidase [K04771; EC 3.4.21.107]
- ACP92_21955: peptidase [K04771; EC 3.4.21.107]
- ACP92_05785: serine protease [K04771; EC 3.4.21.107]
- ACP92_23045: histidine kinase [K07642; EC 2.7.13.3]
- ACP92_23050: transcriptional regulator [K07664]
- ACP92_07635: RND transporter MFP subunit [K07799]
- ACP92_12405: RND transporter [K07799]
- ACP92_07640: multidrug transporter [K07788]
- ACP92_07645: multidrug transporter [K07789]
- ACP92_00080: histidine kinase [K07644; EC 2.7.13.3]
- ACP92_12420: histidine kinase [K07644; EC 2.7.13.3]
- ACP92_15315: histidine kinase [K07644; EC 2.7.13.3]
- ACP92_00075: transcriptional regulator [K07665]
- ACP92_12415: transcriptional regulator [K07665]
- ACP92_15310: transcriptional regulator [K07665]
- ACP92_14985: flagellar transcriptional regulator FlhD [K02403]
- ACP92_14980: transcriptional regulator [K02402]
- ACP92_10345: flagellin [K02406]
- fliA (ACP92_10150): flagellar biosynthesis sigma factor [K02405]
- ACP92_14970: flagellar motor protein MotA [K02556]
- ACP92_18835: sensor protein KdpD [K07646; EC 2.7.13.3]
- ACP92_18830: Fis family transcriptional regulator [K07667]
- ACP92_18850: ATPase [K01546]
- ACP92_18845: potassium-transporting ATPase subunit B [K01547; EC 7.2.2.6]
- ACP92_18840: ATPase [K01548]
- ACP92_16945: histidine kinase [K07649; EC 2.7.13.3]
- ACP92_16995: histidine kinase [K07649; EC 2.7.13.3]
- ACP92_12630: histidine kinase [K07649; EC 2.7.13.3]
- ACP92_22650: histidine kinase [K07649; EC 2.7.13.3]
- ACP92_23655: histidine kinase [K07649; EC 2.7.13.3]
- ACP92_12625: chemotaxis protein CheY [K07774]
- ACP92_22645: transcriptional regulator [K07774]
- ACP92_23650: chemotaxis protein CheY [K07774]
- ACP92_16990: transcriptional regulator [K07774]
- ACP92_16690: C4-dicarboxylate ABC transporter permease [K07793]
- ACP92_16695: hypothetical protein [K07794]
- ACP92_22640: tricarboxylate transporter [K07795]
- ACP92_16700: ABC transporter substrate-binding protein [K07795]
- ACP92_20730: cytochrome C oxidase subunit I [K02259; EC 1.17.99.9]
- ACP92_00005: chromosomal replication initiator protein DnaA [K02313]
- ACP92_14030: aldolase [K01644; EC 4.1.3.34]
- ACP92_14925: aldolase [K01644; EC 4.1.3.34]
- ACP92_18170: transcriptional regulator [K07673; EC 2.7.13.3]
- ACP92_18175: XRE family transcriptional regulator [K07684]
- narZ (ACP92_18145): nitrate reductase [K00370; EC 1.7.5.1, 1.7.99.-]
- narH (ACP92_18150): nitrate reductase [K00371; EC 1.7.5.1, 1.7.99.-]
- ACP92_18160: nitrate reductase [K00374; EC 1.7.5.1, 1.7.99.-]
- ACP92_18155: nitrate reductase [K00373]
- ACP92_12850: histidine kinase [K07675; EC 2.7.13.3]
- ACP92_07725: histidine kinase [K07687]
- ACP92_18585: histidine kinase [K07678; EC 2.7.13.3]
- ACP92_13875: LuxR family transcriptional regulator [K07689]
- ACP92_06010: LuxR family transcriptional regulator [K07689]
- ACP92_16015: fatty acid desaturase [K10255; EC 1.14.19.23, 1.14.19.45]
- ACP92_12860: spore coat protein [K27078]
- ACP92_12880: spore coat protein [K27078]
- ACP92_12875: spore coat protein [K27078]
- ACP92_12865: PilP assembly chaperone transmembrane protein [K07346]
- ACP92_12870: pilus assembly protein PapC [K07347]
- ACP92_10855: protein-PII uridylyltransferase [K00990; EC 2.7.7.59]
- ACP92_09445: nitrogen regulatory protein P-II 1 [K04751]
- ACP92_15685: histidine kinase [K07708; EC 2.7.13.3]
- ACP92_15680: chemotaxis protein CheY [K07712]
- ACP92_00345: histidine kinase [K13598; EC 2.7.13.3]
- ACP92_00340: XRE family transcriptional regulator [K13599]
- ACP92_14375: ATPase AAA [K02584]
- ACP92_23155: histidine kinase [K07709; EC 2.7.13.3]
- ACP92_01180: acetyl-CoA acetyltransferase [K00626; EC 2.3.1.9]
- ACP92_04635: acetyl-CoA acetyltransferase [K00626; EC 2.3.1.9]
- ACP92_20010: acetyl-CoA acetyltransferase [K00626; EC 2.3.1.9]
- ACP92_19050: acetyl-CoA acetyltransferase [K00626; EC 2.3.1.9]
- ACP92_16815: C4-dicarboxylate ABC transporter [K10125; EC 2.7.13.3]
- ACP92_16810: Fis family transcriptional regulator [K10126]
- ACP92_13100: C4-dicarboxylate transporter [K11103]
- ACP92_22670: C4-dicarboxylate ABC transporter [K11103]
- ACP92_19835: RNA polymerase subunit sigma-54 [K03092]
- ACP92_03295: type IV pilin [K02650]
- ACP92_23700: histidine kinase [K07711; EC 2.7.13.3]
- ACP92_23690: response regulator GlrR [K07715]
- ACP92_03125: SAM-dependent methyltransferase [K00575; EC 2.1.1.80]
- ACP92_10105: chemotaxis protein CheR [K00575; EC 2.1.1.80]
- ACP92_08460: chemotaxis protein [K00575; EC 2.1.1.80]
- ACP92_16925: chemotaxis protein CheR [K00575; EC 2.1.1.80]
- ACP92_06825: chemotaxis protein [K03406]
- ACP92_17570: chemotaxis protein [K03406]
- ACP92_06465: chemotaxis protein [K03406]
- ACP92_14615: chemotaxis protein [K03406]
- ACP92_04200: chemotaxis protein [K03406]
- ACP92_23205: chemotaxis protein [K03406]
- ACP92_04885: chemotaxis protein [K03406]
- ACP92_00150: chemotaxis protein [K03406]
- ACP92_01280: chemotaxis protein [K03406]
- ACP92_02265: chemotaxis protein [K03406]
- ACP92_02680: chemotaxis protein [K03406]
- ACP92_03095: chemotaxis protein [K03406]
- ACP92_03115: chemotaxis protein [K03406]
- ACP92_05720: chemotaxis protein [K03406]
- ACP92_07315: chemotaxis protein [K03406]
- ACP92_06285: chemotaxis protein [K03406]
- ACP92_06340: membrane protein [K03406]
- ACP92_06690: membrane protein [K03406]
- ACP92_08440: chemotaxis protein [K03406]
- ACP92_08495: chemotaxis protein [K03406]
- ACP92_10100: chemotaxis protein [K03406]
- ACP92_10800: membrane protein [K03406]
- ACP92_22680: chemotaxis protein [K03406]
- ACP92_23025: chemotaxis protein [K03406]
- ACP92_23265: membrane protein [K03406]
- ACP92_23895: chemotaxis protein [K03406]
- ACP92_15210: membrane protein [K03406]
- ACP92_15790: chemotaxis protein [K03406]
- ACP92_15850: chemotaxis protein [K03406]
- ACP92_16185: chemotaxis protein [K03406]
- ACP92_17175: chemotaxis protein [K03406]
- ACP92_18545: chemotaxis protein [K03406]
- ACP92_18810: chemotaxis protein [K03406]
- ACP92_13665: chemotaxis protein [K03406]
- ACP92_06835: chemotaxis protein [K03406]
- ACP92_19800: chemotaxis protein [K05874]
- ACP92_06290: membrane protein [K05874]
- ACP92_14610: chemotaxis protein [K05874]
- ACP92_02555: chemotaxis protein [K03776]
- ACP92_02230: chemotaxis protein [K03776]
- ACP92_15410: chemotaxis protein [K03776]
- ACP92_03120: chemotaxis protein CheW [K03408]
- ACP92_08445: chemotaxis protein CheW [K03408]
- ACP92_14945: chemotaxis protein CheW [K03408]
- ACP92_03110: chemotaxis protein CheA [K03407; EC 2.7.13.3]
- ACP92_08470: chemotaxis protein CheA [K03407; EC 2.7.13.3]
- ACP92_14950: chemotaxis protein [K03407; EC 2.7.13.3]
- ACP92_15535: chemotaxis protein CheA [K03407; EC 2.7.13.3]
- ACP92_12365: chemotaxis protein CheA [K03407; EC 2.7.13.3]
- ACP92_03100: chemotaxis protein CheY [K03413]
- ACP92_09860: histidine kinase [K03413]
- ACP92_10120: chemotaxis protein CheY [K03413]
- ACP92_07810: histidine kinase [K03413]
- ACP92_08435: histidine kinase [K03413]
- ACP92_08465: chemotaxis protein CheY [K03413]
- ACP92_08480: chemotaxis protein CheY [K03413]
- ACP92_12345: chemotaxis protein CheY [K03413]
- ACP92_14955: Fis family transcriptional regulator [K03413]
- ACP92_03130: chemotaxis protein [K03412; EC 3.1.1.61, 3.5.1.44]
- ACP92_10115: chemotaxis protein [K03412; EC 3.1.1.61, 3.5.1.44]
- ACP92_08450: chemotaxis protein CheY [K03412; EC 3.1.1.61, 3.5.1.44]
- ACP92_16920: chemotaxis protein CheB [K03412; EC 3.1.1.61, 3.5.1.44]
- ACP92_09755: chemotaxis protein CheV [K03415]
- ACP92_18605: chemotaxis protein CheV [K03415]
- ACP92_19150: chemotaxis protein [K02660]
- ACP92_19155: twitching motility protein [K02659]
- ACP92_15150: methyltransferase [K13486]
- ACP92_15160: chemotaxis protein [K13487]
- ACP92_15155: chemotaxis protein CheW [K13488]
- ACP92_15145: chemotaxis protein CheW [K13489]
- ACP92_15140: chemotaxis protein CheA [K13490]
- ACP92_15135: chemotaxis protein [K13491; EC 3.1.1.61]
- ACP92_15130: diguanylate cyclase [K11444; EC 2.7.7.65]
- ACP92_12455: histidine kinase [K11354; EC 2.7.13.3]
- ACP92_18705: transcriptional regulator [K11443]
- ACP92_04240: C4-dicarboxylate ABC transporter [K11711; EC 2.7.13.3]
- ACP92_04235: histidine kinase [K11712]
- ACP92_04245: C4-dicarboxylate ABC transporter [K11688]
- ACP92_14020: C4-dicarboxylate ABC transporter [K11688]
- ACP92_04250: C4-dicarboxylate ABC transporter permease [K11689]
- ACP92_04255: C4-dicarboxylate ABC transporter permease [K11690]
- artP (ACP92_19220): arginine transporter ATP-binding subunit [K10004; EC 7.4.2.1]
- ACP92_17535: amino acid ABC transporter ATP-binding protein [K10004; EC 7.4.2.1]
- ACP92_19225: amino acid ABC transporter permease [K10002]
- ACP92_17540: amino acid ABC transporter permease [K10002]
- ACP92_19230: glutamate ABC transporter permease [K10003]
- ACP92_17545: amino acid ABC transporter permease [K10003]
- ACP92_19235: ABC transporter [K10001]
- ACP92_17555: ABC transporter [K10001]
- ACP92_07245: glutaminase [K05597; EC 3.5.1.38]
- ACP92_06190: transcriptional regulator [K13815]
- ACP92_23510: Crp/Fnr family transcriptional regulator [K10914]
- ACP92_12835: Crp/Fnr family transcriptional regulator [K10914]
- ACP92_04145: glutaminase [K01425; EC 3.5.1.2]
- ACP92_13000: histidine kinase [K15011; EC 2.7.13.3]
- ACP92_12290: histidine kinase [K15011; EC 2.7.13.3]
- ACP92_12995: chemotaxis protein CheY [K15012]
- ACP92_12285: chemotaxis protein CheY [K15012]
- ACP92_20225: ubiquinol-cytochrome C reductase [K00411; EC 7.1.1.8]
- ACP92_20220: cytochrome B [K00412]
- ACP92_20215: cytochrome C [K00413]
- ACP92_05535: cytochrome C' [K08738]
- ACP92_23090: cytochrome C [K08738]
- ACP92_16055: cbb3-type cytochrome c oxidase subunit I [K00404; EC 7.1.1.9]
- ACP92_16050: cbb3-type cytochrome c oxidase subunit II [K00405]
- ACP92_16045: cytochrome oxidase [K00407]
- ACP92_16040: cytochrome Cbb3 [K00406]
- ACP92_15335: cytochrome d terminal oxidase subunit 1 [K00425; EC 7.1.1.7]
- ACP92_15340: cytochrome d ubiquinol oxidase subunit 2 [K00426; EC 7.1.1.7]
- ACP92_15345: membrane protein [K00424; EC 7.1.1.7]
- ACP92_14430: histidine kinase [K12340]
- ACP92_09935: sugar transporter [K01991]
- ACP92_13845: sugar ABC transporter substrate-binding protein [K01991]
- ACP92_13750: UDP-N-acetylglucosamine 2-epimerase [K01791; EC 5.1.3.14]
- ACP92_22375: RNA polymerase sigma factor [K23514]
- ACP92_14135: RNA polymerase sigma factor [K23514]
- ACP92_00175: RNA polymerase sigma factor [K23514]
- ACP92_12160: RNA polymerase sigma factor [K23514]
- ACP92_22540: RNA polymerase sigma factor [K23514]
- ACP92_00170: histidine kinase [K07165]
- ACP92_17620: Fe2+-dicitrate sensor membrane protein [K07165]
- ACP92_22380: Fe2+-dicitrate sensor membrane protein [K07165]
- ACP92_22535: sensor protein [K07165]
- ACP92_12155: Fe2+-dicitrate sensor membrane protein [K07165]
- ACP92_14140: Fe2+-dicitrate sensor membrane protein [K07165]
- ACP92_18595: hypothetical protein [K20974; EC 2.7.13.3]
- ACP92_06175: transcriptional regulator [K20975; EC 2.7.13.3]
- ACP92_18590: phosphotransferase [K20976]
- ACP92_10160: flagellar biosynthesis anti-sigma factor FlgM [K02398]

Compounds on the reference map, across all species:
Oxygen; Orthophosphate; L-Glutamate; D-Glucose; Manganese; Oxaloacetate; Zinc cation; Succinate; L-Aspartate; L-Glutamine; Copper; Nitrite; D-Glucose 6-phosphate; Fumarate; (S)-Malate; Citrate; Acetoacetate; CO; Potassium cation; Nitrate; Hydrogen; Nickel; Magnesium cation; Ubiquinone; Nitric oxide; L-Noradrenaline; Nitrogen; L-Adrenaline; Menaquinone; L-Fucose; Trimethylamine N-oxide; Bacitracin; Tetrathionate; (3R)-3-Hydroxydodecanoyl-[acyl-carrier protein]; 2-Demethylmenaquinone; Fe-enterobactin; Vancomycin; Lead; Polymyxin B; N-(3-(S)-Hydroxybutyryl)homoserine lactone; 3-Hydroxy-palmitic acid methyl ester; Ramoplanin A2; Colistin sulfate; Fe3+; AI-2; 3',5'-Cyclic diGMP; CAI-1; 12-Methyltetradecanoic acid; cis-11-Methyl-2-dodecenoic acid; AIP-1; CSP; AIP-2; AIP-3; AIP-4; AgrD1 peptide

Related pathways:
- Oxidative phosphorylation; Peptidoglycan biosynthesis; Nitrogen metabolism; Bacterial chemotaxis; Flagellar assembly; Bacterial secretion system
